humanGEM (SysBioChalmers/EnzymeConstrained_humanModels), a genome-scale metabolic model of Homo sapiens: subsystems with one or two reactions

Nitrogen metabolism
1. HMR_5407, EC 4.2.1.1
   CO2 + H2O <=> carbonate  (extracellular)
   Genes: CA12 or CA2 or CA9 or CA14 or CA6 or CA1 or NAE1 or CA3 or CA4 or CA7 or CA5B or CA5A or CA8 or CA13
   Evidence: PMID 10938543, 11493685, 12713833, 12747791, 14640555, 17259996, 17504134, 17826101, 7011879, 7672338

Fatty acid desaturation (odd-chain)
1. Stearoyl Coenzyme A 9-Desaturase (HMR_2288), EC 1.14.19.1
   H+ + heptadecanoyl-CoA + NADPH + O2 => (10Z)-heptadecenoyl-CoA + 2 H2O + NADP+  (cytosol)
   Genes: SCD or SCD5
2. Stearoyl Coenzyme A 9-Desaturase (HMR_2289), EC 1.14.19.1
   H+ + heptadecanoyl-CoA + NADPH + O2 => 9-heptadecenoyl-CoA + 2 H2O + NADP+  (cytosol)
   Genes: SCD or SCD5

Beta oxidation of odd-chain fatty acids (peroxisomal)
1. HMR 3056 (HMR_3056)
   10 CoA + 10 H2O + 10 NAD+ + 10 O2 + tricosanoyl-CoA => 10 acetyl-CoA + 10 H+ + 10 H2O2 + 10 NADH + propanoyl-CoA  (peroxisome)
   Evidence: PMID 16756494

Alkaloids Biosynthesis
1. Ecgonine Isomerase, Endoplasmatic Reticulum (ECGISOr), EC 5.1.-.-
   ecgonine <=> Pseudoecgonine  (endoplasmic reticulum)
   Evidence: PMID 8572717
2. Pseudoecgonine Coenzyme A Transferase, Endoplasmatic Reticulum (PECGONCOATr)
   ATP + CoA + H+ + Pseudoecgonine => AMP + PPi + Pseudoecgonyl Coenzyme A  (endoplasmic reticulum)
   Evidence: PMID 8572717

Vitamin C metabolism
1. D-Glucuronolactone:NAD+ Oxidoreductase, Mitochondrial (GLACOm), EC 1.5.1.12
   2 H2O + NAD+ + D-glucurono-6,3-lactone => 3 H+ + NADH + D-glucarate  (mitochondria)
   Genes: ALDH2 or ALDH1B1 or ALDH4A1
   Evidence: PMID 3779687
2. RE2898C, EC 1.1.1.188
   monodehydroascorbate => dehydroascorbic acid  (cytosol)
   Evidence: PMID 11160563

Urea cycle
1. Carbon-Dioxide:Ammonia Ligase (ADP-Forming, Carbamate-Phosphorylating) (r0034), EC 6.3.4.16
   2 ATP + CO2 + H2O + NH4+ => 2 ADP + carbamoyl-phosphate + 3 H+ + Pi  (mitochondria)
   Genes: CPS1
   Evidence: PMID 15897806, 175068, 2893372, 3886433, 4347313, 7248316
2. RE0691 (RE0691C), EC 2.6.1.82
   4-aminobutanal <=> 1-pyrroline + H2O  (cytosol)
   Evidence: PMID 10047787, 7040832

Vitamin B2 metabolism
1. FAD Diphosphatase (FADDPle), EC 3.6.1.18, 3.6.1.9
   FAD + H2O => AMP + 2 H+ + FMN  (extracellular)
   Genes: ENPP1
2. Ferroxidase (FERO), EC 1.16.3.1
   4 Fe2+ + 4 H+ + O2 => 4 Fe3+ + 2 H2O  (cytosol)
   Genes: HEPH

CoA catabolism
1. Lysosomal Acid Phosphorylase (CoA) (LAPCOAe)
   H2O + CoA => Pi + dephospho-CoA  (extracellular)

Hippurate metabolism
1. Benzoyl Coenzyme A Formation (BZCOAFm)
   ATP + CoA + benzoate => AMP + PPi + Benzoyl Coenzyme A  (mitochondria)
   Evidence: PMID 20849615, 23342949
2. Hippurate (Benzoylglycinate) Formation (BGLYFm)
   glycine + Benzoyl Coenzyme A => CoA + H+ + hippurate  (mitochondria)
   Evidence: PMID 20849615, 23342949

Glutamate metabolism
1. Formation of 4-Hydroxy-Butyrate (4OHBUTm), EC 2.3.1.9
   H+ + NADH + succinate semialdehyde => NAD+ + 4-Hydroxy-Butyrate  (mitochondria)
   Evidence: PMID 9553943, 3126356